One subsystem of Mycoplasmoidaceae_MAG_06_testmultiplegenomes (TheMEMOLab/SalmonMicrobialGenomeAtlas_SMGA), a genome-scale metabolic model of an organism or community that the file does not name: 5 reactions and 3 genes.

- 2-deoxyadenosine + phosphate ⇌ 2-Deoxy-D-ribose 1-phosphate + Adenine in the cytosol. Purine-Nucleoside Phosphorylase (Deoxyadenosine) (EC 2.4.2.1), encoded by Mycoplasmoidaceae_MAG_06__testmultiplegenomes.RAST.CDS.1193 or Mycoplasmoidaceae_MAG_06__testmultiplegenomes.RAST.CDS.1191 or Mycoplasmoidaceae_MAG_06__testmultiplegenomes.RAST.CDS.1192.
- Deoxyguanosine + phosphate ⇌ 2-Deoxy-D-ribose 1-phosphate + Guanine in the cytosol. Purine-Nucleoside Phosphorylase (Deoxyguanosine) (EC 2.4.2.1, 2.4.2.4), encoded by Mycoplasmoidaceae_MAG_06__testmultiplegenomes.RAST.CDS.1191 or Mycoplasmoidaceae_MAG_06__testmultiplegenomes.RAST.CDS.1192 or Mycoplasmoidaceae_MAG_06__testmultiplegenomes.RAST.CDS.1193.
- Deoxyinosine + phosphate ⇌ 2-Deoxy-D-ribose 1-phosphate + Hypoxanthine in the cytosol. Purine-Nucleoside Phosphorylase (Deoxyinosine) (EC 2.4.2.1, 2.4.2.4), encoded by Mycoplasmoidaceae_MAG_06__testmultiplegenomes.RAST.CDS.1193 or Mycoplasmoidaceae_MAG_06__testmultiplegenomes.RAST.CDS.1191 or Mycoplasmoidaceae_MAG_06__testmultiplegenomes.RAST.CDS.1192.
- Inosine + phosphate ⇌ Hypoxanthine + alpha-D-Ribose 1-phosphate in the cytosol. Purine-Nucleoside Phosphorylase (Inosine) (EC 2.4.2.1, 2.4.2.15), encoded by Mycoplasmoidaceae_MAG_06__testmultiplegenomes.RAST.CDS.1193 or Mycoplasmoidaceae_MAG_06__testmultiplegenomes.RAST.CDS.1191 or Mycoplasmoidaceae_MAG_06__testmultiplegenomes.RAST.CDS.1192.
- Guanosine + phosphate ⇌ Guanine + alpha-D-Ribose 1-phosphate in the cytosol. Purine-Nucleoside Phosphorylase (Guanosine) (EC 2.4.2.1, 2.4.2.15), encoded by Mycoplasmoidaceae_MAG_06__testmultiplegenomes.RAST.CDS.1191 or Mycoplasmoidaceae_MAG_06__testmultiplegenomes.RAST.CDS.1192 or Mycoplasmoidaceae_MAG_06__testmultiplegenomes.RAST.CDS.1193.

Genes: Mycoplasmoidaceae_MAG_06__testmultiplegenomes.RAST.CDS.1193, Mycoplasmoidaceae_MAG_06__testmultiplegenomes.RAST.CDS.1191, Mycoplasmoidaceae_MAG_06__testmultiplegenomes.RAST.CDS.1192

Subsystem: Purine catabolism